guanine and guanosine salvage in an organism or community that the file does not name
Subsystem of CAG-269_sp904419495 (ParkinsonLab/Chicken_microbiome), a genome-scale metabolic model of an organism or community that the file does not name. It holds 3 reactions and 1 gene.

1. Deoxyguanosine:orthophosphate ribosyltransferase, EC 2.4.2.2, 2.4.2.4
   Phosphate + Deoxyguanosine <-> deoxyribose-1-phosphate + Guanine  (cytosol)
   Genes: k141_184_1_981

2. deoxyuridine:orthophosphate 2-deoxy-D-ribosyltransferase, EC 2.4.2.2, 2.4.2.4
   Phosphate + Deoxyuridine <-> Uracil + deoxyribose-1-phosphate  (cytosol)
   Genes: k141_184_1_981

3. Deoxyinosine:orthophosphate ribosyltransferase, EC 2.4.2.2, 2.4.2.4
   Phosphate + Deoxyinosine <-> deoxyribose-1-phosphate + HYXN  (cytosol)
   Genes: k141_184_1_981